Pseudomonas_aeruginosa_F30658_SEED_model (liaochen1988/Source_code_for_Pseudomonas_Metabolomics_Paper): Tryptophan metabolism
Organism: Pseudomonas aeruginosa
10 reactions and 9 genes.
The model file names no subsystems; reactions are grouped by the subsystem or pathway that their identifiers have in BiGG, VMH, KEGG or MetaCyc, so a group may be only a fragment of its pathway.

reaction | equation | compartment | EC | gene rule | PMID
5-Hydroxykynurenamine decarboxy-lyase | CO2 + 5-Hydroxykynurenamine <=> H+ + 5-Hydroxykynurenine | cytosol_0 | 4.1.1.28 | fig|287.6614.peg.1424 | -
3-Hydroxy-L-kynurenine hydrolase | H2O + 3-Hydroxy-L-kynurenine => L-Alanine + H+ + 3-Hydroxyanthranilate | cytosol_0 | 3.7.1.3 | fig|287.6614.peg.3642 | -
L-Tryptophan decarboxy-lyase | L-Tryptophan + H+ => CO2 + Tryptamine | cytosol_0 | 4.1.1.105, 4.1.1.28 | fig|287.6614.peg.1424 | -
rxn03366 | H2O + NADP + 5-(2'-Formylethyl)-4,6-dihydroxypicolinate <=> NADPH + 2 H+ + 5-(2'-Carboxyethyl)-4,6-dihydroxypicolinate | cytosol_0 | 1.2.1.- | fig|287.6614.peg.2054 | -
rxn03365 | H2O + NAD + 5-(2'-Formylethyl)-4,6-dihydroxypicolinate <=> NADH + 2 H+ + 5-(2'-Carboxyethyl)-4,6-dihydroxypicolinate | cytosol_0 | 1.2.1.- | fig|287.6614.peg.2054 | -
2 oxoadipate dehydrogenase complex | NAD + CoA + H+ + 2-Oxoadipate <=> NADH + CO2 + Glutaryl-CoA | cytosol_0 | 1.2.4.2, 1.8.1.4, 2.3.1.61 | fig|287.6614.peg.6670 | -
5-Hydroxy-L-tryptophan decarboxy-lyase | H+ + 5-Hydroxy-L-tryptophan <=> CO2 + Serotonin | cytosol_0 | 4.1.1.28 | fig|287.6614.peg.1424 | -
Indole-3-acetamide amidohydrolase | H2O + Indole-3-acetamide => NH3 + Indoleacetate | cytosol_0 | 3.5.1.4 | fig|287.6614.peg.1303 or fig|287.6614.peg.1733 or fig|287.6614.peg.1514 | -
L-tryptophan:oxygen 2,3-oxidoreductase (decyclizing) | O2 + L-Tryptophan => N-Formylkynurenine | cytosol_0 | 1.13.11.11, 1.13.11.52 | fig|287.6614.peg.3038 or fig|287.6614.peg.3038 | -
N-Formyl-L-kynurenine amidohydrolase | H2O + N-Formylkynurenine <=> Formate + H+ + L-Kynurenine | cytosol_0 | 3.5.1.9 | fig|287.6614.peg.3641 | -